AGORA2 Escherichia coli KTE228: Glycerophospholipid metabolism (part 1 of 2)
Organism: Escherichia coli KTE228
204 reactions and 73 genes.

1. 2-Acyl-1-(1-alkenyl)-sn-glycero-3-phosphate hydrolase
   2-Acyl-1-(1-Alkenyl)-Sn-Glycero-3-Phosphate + H2O <=> 1-Alkenyl-2-acylglycerol + 2 H+ + phosphate  (cytosol)
   Genes: WP_001309561.1

2. CDPcholine:1-alkenyl-2-acylglycerol cholinephosphotransferase
   1-Alkenyl-2-acylglycerol + CDPcholine <=> Choline plasmalogen + CMP + H+  (cytosol)
   Genes: WP_001546860.1

3. Acetyl-CoA:1-alkyl-sn-glycero-3-phosphate 2-O-acetyltransferase
   1-alkyl-sn-glycerol 3-phosphate(1-) + Acetyl-CoA + H+ <=> 2-Acetyl-1-alkyl-sn-glycero-3-phosphate + CoA  (cytosol)
   Genes: A17U_RS20025 or WP_000989429.1

4. 14-methyl-hexa-decanoyl-ACP[acyl-carrier-protein] transferase, EC 2.3.1.180
   14-methyl-hexa-decanoyl-ACP + CoA <=> acyl carrier protein + fa12coa,Anteiso-C17:0 CoA Anteisoheptadecanoyl-CoA  (cytosol)
   Genes: A17U_RS00585
   MetaNetX MNXR53361

5. 2-methylbutanoyl-CoA[acyl-carrier-protein] transferase, EC 2.3.1.180
   2-methylbutanoyl-CoA(4-) + acyl carrier protein <=> 2-methylbutanoyl-ACP,2-methylbutyryl-ACP + CoA  (cytosol)
   Genes: A17U_RS00585
   MetaNetX MNXR53357

6. 12-methyl-tetra-decanoyl-ACP[acyl-carrier-protein] transferase, EC 2.3.1.180
   12-methyl-tetra-decanoyl-ACP + CoA <=> acyl carrier protein + fa4coa,Anteiso-C15:0 CoA Anteisopentadecanoyl-CoA  (cytosol)
   Genes: A17U_RS00585
   MetaNetX MNXR53360

7. 2-methylpropionyl-CoA[acyl-carrier-protein] transferase, EC 2.3.1.180
   acyl carrier protein + isobutyryl-CoA(4-) <=> 2-methylpropionyl-ACP,isobutyryl-ACP + CoA  (cytosol)
   Genes: A17U_RS00585
   MetaNetX MNXR53359

8. 14-methyl-pentadecanoyl-ACP[acyl-carrier-protein] transferase, EC 2.3.1.180
   14-methyl-pentadecanoyl-ACP + CoA <=> acyl carrier protein + fa6coa,Iso-C16:0 CoA Isohexadecanoyl-CoA  (cytosol)
   Genes: A17U_RS00585
   MetaNetX MNXR53365

9. 15-methyl-hexa-decanoyl-ACP[acyl-carrier-protein] transferase, EC 2.3.1.180
   15-methyl-hexa-decanoyl-ACP + CoA <=> acyl carrier protein + fa11coa, Iso-C17:0 CoA Isoheptadecanoyl-CoA  (cytosol)
   Genes: A17U_RS00585
   MetaNetX MNXR53363

10. 13-methyl-tetra-decanoyl-ACP[acyl-carrier-protein] transferase, EC 2.3.1.180
   13-methyl-tetra-decanoyl-ACP + CoA <=> acyl carrier protein + fa3coa,Iso-C15:0 CoA Isopentadecanoyl-CoA  (cytosol)
   Genes: A17U_RS00585
   MetaNetX MNXR53362

11. 12-methyl-tridecanoyl-ACP[acyl-carrier-protein] transferase, EC 2.3.1.180
   12-methyl-tridecanoyl-ACP + CoA <=> acyl carrier protein + fa1coa,Iso-C14:0 CoA Isotetradecanoyl-CoA  (cytosol)
   Genes: A17U_RS00585
   MetaNetX MNXR53364

12. 3-methylbutanoyl-CoA[acyl-carrier-protein] transferase, EC 2.3.1.180
   acyl carrier protein + Isovaleryl-CoA <=> 3-methylbutanoyl-ACP,isovaleryl-ACP + CoA  (cytosol)
   Genes: A17U_RS00585
   MetaNetX MNXR53358

13. hexadecanoyl-ACP[acyl-carrier-protein] transferase, EC 2.3.1.180
   CoA + Palmitoyl-ACP (n-C16:0ACP) <=> acyl carrier protein + Palmitoyl-CoA (n-C16:0CoA)  (cytosol)
   Genes: A17U_RS00585
   MetaNetX MNXR78083

14. stearyl-ACP[acyl-carrier-protein] transferase, EC 2.3.1.180
   CoA + Octadecanoyl-ACP (n-C18:0ACP) <=> acyl carrier protein + Stearoyl-CoA (n-C18:0CoA)  (cytosol)
   Genes: A17U_RS00585
   MetaNetX MNXR53368

15. tetradecanoyl-ACP[acyl-carrier-protein] transferase, EC 2.3.1.180
   CoA + Myristoyl-ACP (n-C14:0ACP) <=> acyl carrier protein + Tetradecanoyl-CoA (n-C14:0CoA)  (cytosol)
   Genes: A17U_RS00585
   MetaNetX MNXR53366

16. myristoyl-1-acylglycerol-3-phosphate O-acyltransferase, EC 2.3.1.51
   1-tetradecanoyl-sn-glycerol 3-phosphate + Tetradecanoyl-CoA (n-C14:0CoA) => CoA + 1,2-ditetradecanoyl-sn-glycerol 3-phosphate  (cytosol)
   Genes: A17U_RS13130 or WP_000965722.1 or WP_001309817.1
   MetaNetX MNXR94333

17. CDP-diacylglycerol synthetase (n-C14:0), EC 2.7.7.41
   CTP + H+ + 1,2-ditetradecanoyl-sn-glycerol 3-phosphate => CDP-1,2-ditetradecanoylglycerol + Diphosphate  (cytosol)
   Genes: WP_000922446.1 or A17U_RS05210 or A17U_RS21865
   MetaNetX MNXR82152

18. CDP-Diacylglycerol pyrophostatase (n-C14:0), EC 3.6.1.26
   CDP-1,2-ditetradecanoylglycerol + H2O => CMP + 2 H+ + 1,2-ditetradecanoyl-sn-glycerol 3-phosphate  (cytosol)
   Genes: A17U_RS08605 or WP_000708998.1
   MetaNetX MNXR81884

19. Phosphatidylglycerol synthase (n-C14:0), EC 2.7.8.5
   CDP-1,2-ditetradecanoylglycerol + Glycerol 3-phosphate => CMP + H+ + Phosphatidylglycerophosphate (ditetradecanoyl, n-C14:0)  (cytosol)
   Genes: A17U_RS21870 or A17U_RS19215 or WP_001160187.1
   MetaNetX MNXR69693

20. phosphatidylglycerol phosphate phosphatase (n-C14:0), EC 3.1.3.27
   H2O + Phosphatidylglycerophosphate (ditetradecanoyl, n-C14:0) => Phosphatidylglycerol (ditetradecanoyl, n-C14:0) + phosphate  (cytosol)
   Genes: (WP_000154043.1 or A17U_RS04065) or (WP_001256552.1 or A17U_RS22220)
   MetaNetX MNXR94243

21. myristoyl-cardiolipin synthase, EC 2.7.8.-
   2 Phosphatidylglycerol (ditetradecanoyl, n-C14:0) <=> cardiolipin (tetratetradecanoyl, n-C14:0) + Glycerol  (cytosol)
   Genes: A17U_RS02025 or A17U_RS22370
   MetaNetX MNXR94338

22. palmitoyl-cardiolipin synthase, EC 2.7.8.-
   2 Phosphatidylglycerol (dihexadecanoyl, n-C16:0) <=> cardiolipin (tetrahexadecanoyl, n-C16:0) + Glycerol  (cytosol)
   Genes: A17U_RS02025 or A17U_RS22370
   MetaNetX MNXR80553

23. stearoyl-cardiolipin synthase, EC 2.7.8.-
   2 Phosphatidylglycerol (dioctadecanoyl, n-C18:0) <=> cardiolipin (tetraoctadecanoyl, n-C18:0) + Glycerol  (cytosol)
   Genes: A17U_RS22370 or A17U_RS02025
   MetaNetX MNXR80555

24. anteisopentadecanoyl-cardiolipin synthase, EC 2.7.8.-
   2 Phosphatidylglycerol (12-methyl-tetradecanoyl, anteiso-C15) <=> cardiolipin (12-methyl-tetradecanoyl, anteiso-C15) + Glycerol  (cytosol)
   Genes: A17U_RS02025 or A17U_RS22370
   MetaNetX MNXR80560

25. anteisoheptadecanoyl-cardiolipin synthase, EC 2.7.8.-
   2 Phosphatidylglycerol (14-methyl-hexadecanoyl, anteiso-C17) <=> cardiolipin (14-methyl-hexadecanoyl, anteiso-C17) + Glycerol  (cytosol)
   Genes: A17U_RS22370 or A17U_RS02025
   MetaNetX MNXR80557

26. isotetradecanoyl-cardiolipin synthase, EC 2.7.8.-
   2 Phosphatidylglycerol (12-methyltridecanoyl, iso-C14) <=> cardiolipin (12-methyl-tridecanoyl, iso-C14) + Glycerol  (cytosol)
   Genes: A17U_RS02025 or A17U_RS22370
   MetaNetX MNXR80558

27. isopentadecanoyl-cardiolipin synthase, EC 2.7.8.-
   2 Phosphatidylglycerol (13-methyltetradecanoyl, iso-C15) <=> cardiolipin (13-methyl-tetradecanoyl, iso-C15) + Glycerol  (cytosol)
   Genes: A17U_RS22370 or A17U_RS02025
   MetaNetX MNXR80559

28. isohexadecanoyl-cardiolipin synthase, EC 2.7.8.-
   2 Phosphatidylglycerol (14-methylpentadecanoyl, iso-C16) <=> cardiolipin (14-methyl-pentadecanoyl, iso-C16) + Glycerol  (cytosol)
   Genes: A17U_RS22370 or A17U_RS02025
   MetaNetX MNXR80561

29. isoheptadecanoyl-cardiolipin synthase, EC 2.7.8.-
   2 Phosphatidylglycerol (15-methyl-hexadecanoyl, iso-C17) <=> cardiolipin (15-methyl-hexadecanoyl, iso-C17) + Glycerol  (cytosol)
   Genes: A17U_RS22370 or A17U_RS02025
   MetaNetX MNXR80556

30. Glycerol dehydrogenase, EC 1.1.1.6
   Glycerol + NAD+ => glycerone + H+ + NADH  (cytosol)
   Genes: (A17U_RS08455 or WP_000373992.1 or A17U_RS02900) or (WP_000373992.1 or A17U_RS02900 or A17U_RS08455)
   MetaNetX MNXR69172

31. Glycerol Kinase, EC 2.7.1.30
   ATP + Glycerol => ADP + Glycerol 3-phosphate + H+  (cytosol)
   Genes: A17U_RS08565 or WP_000136788.1
   Rhea 21647; KEGG R00847; MetaNetX MNXR100348

32. glycerol-3-phosphate acyltransferase (C12:0), EC 2.3.1.15
   Dodecanoyl-ACP (n-C12:0ACP) + Glycerol 3-phosphate => 1-acyl-sn-glycerol 3-phosphate(2-) + acyl carrier protein  (cytosol)
   Genes: (WP_001272796.1 or A17U_RS07965) or (A17U_RS12945 and A17U_RS00595)
   MetaNetX MNXR55513

33. 1-tetradecanoyl-sn-glycerol 3-phosphate O-acyltransferase (n-C12:0), EC 2.3.1.51
   1-acyl-sn-glycerol 3-phosphate(2-) + Dodecanoyl-ACP (n-C12:0ACP) => acyl carrier protein + 1,2-didodecanoyl-sn-glycerol 3-phosphate  (cytosol)
   Genes: A17U_RS13130 or WP_000965722.1 or WP_001309817.1
   MetaNetX MNXR68311

34. CDP-diacylglycerol synthetase (n-C12:0), EC 2.7.7.41
   CTP + H+ + 1,2-didodecanoyl-sn-glycerol 3-phosphate => CDP-1,2-didodecanoylglycerol + Diphosphate  (cytosol)
   Genes: A17U_RS05210 or A17U_RS21865 or WP_000922446.1
   MetaNetX MNXR68647

35. CDP-Diacylglycerol pyrophostatase (n-C12:0), EC 3.6.1.26
   CDP-1,2-didodecanoylglycerol + H2O => CMP + 2 H+ + 1,2-didodecanoyl-sn-glycerol 3-phosphate  (cytosol)
   Genes: A17U_RS08605 or WP_000708998.1
   MetaNetX MNXR68488

36. Phosphatidylglycerol synthase (n-C12:0), EC 2.7.8.5
   CDP-1,2-didodecanoylglycerol + Glycerol 3-phosphate => CMP + H+ + Phosphatidylglycerophosphate (didodecanoyl, n-C12:0)  (cytosol)
   Genes: A17U_RS21870 or WP_001160187.1 or A17U_RS19215
   MetaNetX MNXR69692

37. phosphatidylglycerol phosphate phosphatase (n-C14:0), EC 3.1.3.27
   H2O + Phosphatidylglycerophosphate (didodecanoyl, n-C12:0) => Phosphatidylglycerol (didodecanoyl, n-C12:0) + phosphate  (cytosol)
   Genes: (A17U_RS04065 or WP_000154043.1) or (WP_001256552.1 or A17U_RS22220)
   MetaNetX MNXR69680

38. Phosphatidylserine syntase (n-C12:0), EC 2.7.8.8
   CDP-1,2-didodecanoylglycerol + L-serine => CMP + H+ + phosphatidylserine (didodecanoyl, n-C12:0)  (cytosol)
   Genes: A17U_RS15705
   MetaNetX MNXR69812

39. Phosphatidylserine decarboxylase (n-C12:0), EC 4.1.1.65
   H+ + phosphatidylserine (didodecanoyl, n-C12:0) => CO2 + phosphatidylethanolamine (didodecanoyl, n-C12:0)  (cytosol)
   Genes: A17U_RS07390
   MetaNetX MNXR84034

40. Lysophospholipase L1 (2-acylglycerophosphotidate, n-C12:0), EC 3.1.1.5
   1-acyl-sn-glycerol 3-phosphate(2-) + H2O => laurate + Glycerol 3-phosphate + H+  (cytosol)
   Genes: WP_000487648.1 or A17U_RS09045
   MetaNetX MNXR3269

41. glycerol-3-phosphate acyltransferase (C14:0), EC 2.3.1.15
   Glycerol 3-phosphate + Myristoyl-ACP (n-C14:0ACP) => 1-tetradecanoyl-sn-glycerol 3-phosphate + acyl carrier protein  (cytosol)
   Genes: (A17U_RS07965 or WP_001272796.1) or (A17U_RS12945 and A17U_RS00595)
   MetaNetX MNXR69065

42. 1-tetradecanoyl-sn-glycerol 3-phosphate O-acyltransferase (n-C14:0), EC 2.3.1.51
   1-tetradecanoyl-sn-glycerol 3-phosphate + Myristoyl-ACP (n-C14:0ACP) => acyl carrier protein + 1,2-ditetradecanoyl-sn-glycerol 3-phosphate  (cytosol)
   Genes: A17U_RS13130 or WP_000965722.1 or WP_001309817.1
   MetaNetX MNXR81582

43. Lysophospholipase L1 (2-acylglycerophosphotidate, n-C14:0), EC 3.1.1.5
   1-tetradecanoyl-sn-glycerol 3-phosphate + H2O => Glycerol 3-phosphate + H+ + tetradecanoate (n-C14:0)  (cytosol)
   Genes: A17U_RS09045 or WP_000487648.1
   MetaNetX MNXR3270

44. glycerol-3-phosphate acyltransferase (C14:1), EC 2.3.1.15
   Glycerol 3-phosphate + cis-tetradec-7-enoyl-[acyl-carrier protein] (n-C14:1) => 1-tetradec-7-enoyl-sn-glycerol 3-phosphate + acyl carrier protein  (cytosol)
   Genes: (WP_001272796.1 or A17U_RS07965) or (A17U_RS00595 and A17U_RS12945)
   MetaNetX MNXR69066

45. 1-tetradec-7-enoyl-sn-glycerol 3-phosphate O-acyltransferase (n-C14:1), EC 2.3.1.51
   1-tetradec-7-enoyl-sn-glycerol 3-phosphate + cis-tetradec-7-enoyl-[acyl-carrier protein] (n-C14:1) => acyl carrier protein + 1,2-ditetradec-7-enoyl-sn-glycerol 3-phosphate  (cytosol)
   Genes: A17U_RS13130 or WP_000965722.1 or WP_001309817.1
   MetaNetX MNXR68313

46. CDP-diacylglycerol synthetase (n-C14:1), EC 2.7.7.41
   CTP + H+ + 1,2-ditetradec-7-enoyl-sn-glycerol 3-phosphate => CDP-1,2-ditetradec-7-enoylglycerol + Diphosphate  (cytosol)
   Genes: A17U_RS05210 or A17U_RS21865 or WP_000922446.1
   MetaNetX MNXR68649

47. CDP-Diacylglycerol pyrophostatase (n-C14:1), EC 3.6.1.26
   CDP-1,2-ditetradec-7-enoylglycerol + H2O => CMP + 2 H+ + 1,2-ditetradec-7-enoyl-sn-glycerol 3-phosphate  (cytosol)
   Genes: A17U_RS08605 or WP_000708998.1
   MetaNetX MNXR68490

48. Phosphatidylglycerol synthase (n-C14:1), EC 2.7.8.5
   CDP-1,2-ditetradec-7-enoylglycerol + Glycerol 3-phosphate => CMP + H+ + Phosphatidylglycerophosphate (ditetradec-7-enoyl, n-C14:1)  (cytosol)
   Genes: A17U_RS19215 or WP_001160187.1 or A17U_RS21870
   MetaNetX MNXR69694

49. phosphatidylglycerol phosphate phosphatase (n-C14:1), EC 3.1.3.27
   H2O + Phosphatidylglycerophosphate (ditetradec-7-enoyl, n-C14:1) => Phosphatidylglycerol (ditetradec-7-enoyl, n-C14:1) + phosphate  (cytosol)
   Genes: (WP_000154043.1 or A17U_RS04065) or (A17U_RS22220 or WP_001256552.1)
   MetaNetX MNXR94244

50. Phosphatidylserine syntase (n-C14:1), EC 2.7.8.8
   CDP-1,2-ditetradec-7-enoylglycerol + L-serine => CMP + H+ + phosphatidylserine (ditetradec-7-enoyl, n-C14:1)  (cytosol)
   Genes: A17U_RS15705
   MetaNetX MNXR69814

51. Phosphatidylserine decarboxylase (n-C14:1), EC 4.1.1.65
   H+ + phosphatidylserine (ditetradec-7-enoyl, n-C14:1) => CO2 + phosphatidylethanolamine (ditetradec-7-enoyl, n-C14:1)  (cytosol)
   Genes: A17U_RS07390
   MetaNetX MNXR94266

52. Lysophospholipase L1 (2-acylglycerophosphotidate, n-C14:1), EC 3.1.1.5
   1-tetradec-7-enoyl-sn-glycerol 3-phosphate + H2O => Glycerol 3-phosphate + H+ + tetradecenoate (n-C14:1)  (cytosol)
   Genes: A17U_RS09045 or WP_000487648.1
   MetaNetX MNXR69333

53. glycerol-3-phosphate acyltransferase (C16:0), EC 2.3.1.15
   Glycerol 3-phosphate + Palmitoyl-ACP (n-C16:0ACP) => 1-hexadecanoyl-sn-glycerol 3-phosphate + acyl carrier protein  (cytosol)
   Genes: (WP_001272796.1 or A17U_RS07965) or (A17U_RS12945 and A17U_RS00595)
   MetaNetX MNXR69067

54. palmitoyl-1-acylglycerol-3-phosphate O-acyltransferase, EC 2.3.1.51
   1-hexadecanoyl-sn-glycerol 3-phosphate + Palmitoyl-CoA (n-C16:0CoA) => CoA + 1,2-dihexadecanoyl-sn-glycerol 3-phosphate  (cytosol)
   Genes: WP_001309817.1 or WP_000965722.1 or A17U_RS13130
   MetaNetX MNXR94332

55. CDP-diacylglycerol synthetase (n-C16:0), EC 2.7.7.41
   CTP + H+ + 1,2-dihexadecanoyl-sn-glycerol 3-phosphate => CDP-1,2-dihexadecanoylglycerol + Diphosphate  (cytosol)
   Genes: WP_000922446.1 or A17U_RS05210 or A17U_RS21865
   MetaNetX MNXR82153

56. CDP-Diacylglycerol pyrophostatase (n-C16:0), EC 3.6.1.26
   CDP-1,2-dihexadecanoylglycerol + H2O => CMP + 2 H+ + 1,2-dihexadecanoyl-sn-glycerol 3-phosphate  (cytosol)
   Genes: A17U_RS08605 or WP_000708998.1
   MetaNetX MNXR81885

57. Phosphatidylglycerol synthase (n-C16:0), EC 2.7.8.5
   CDP-1,2-dihexadecanoylglycerol + Glycerol 3-phosphate => CMP + H+ + Phosphatidylglycerophosphate (dihexadecanoyl, n-C16:0)  (cytosol)
   Genes: A17U_RS21870 or WP_001160187.1 or A17U_RS19215
   MetaNetX MNXR69695

58. phosphatidylglycerol phosphate phosphatase (n-C16:0), EC 3.1.3.27
   H2O + Phosphatidylglycerophosphate (dihexadecanoyl, n-C16:0) => Phosphatidylglycerol (dihexadecanoyl, n-C16:0) + phosphate  (cytosol)
   Genes: (WP_000154043.1 or A17U_RS04065) or (A17U_RS22220 or WP_001256552.1)
   MetaNetX MNXR69683

59. Phosphatidylserine syntase (n-C16:0), EC 2.7.8.8
   CDP-1,2-dihexadecanoylglycerol + L-serine => CMP + H+ + phosphatidylserine (dihexadecanoyl, n-C16:0)  (cytosol)
   Genes: A17U_RS15705
   MetaNetX MNXR69815

60. Phosphatidylserine decarboxylase (n-C16:0), EC 4.1.1.65
   H+ + phosphatidylserine (dihexadecanoyl, n-C16:0) => CO2 + phosphatidylethanolamine (dihexadecanoyl, n-C16:0)  (cytosol)
   Genes: A17U_RS07390
   MetaNetX MNXR69804

61. 1-hexadecanoyl-sn-glycerol 3-phosphate O-acyltransferase (n-C16:0), EC 2.3.1.51
   1-hexadecanoyl-sn-glycerol 3-phosphate + Palmitoyl-ACP (n-C16:0ACP) => acyl carrier protein + 1,2-dihexadecanoyl-sn-glycerol 3-phosphate  (cytosol)
   Genes: WP_001309817.1 or A17U_RS13130 or WP_000965722.1
   MetaNetX MNXR81583

62. Lysophospholipase L1 (2-acylglycerophosphotidate, n-C16:0), EC 3.1.1.5
   1-hexadecanoyl-sn-glycerol 3-phosphate + H2O => Glycerol 3-phosphate + H+ + Hexadecanoate (n-C16:0)  (cytosol)
   Genes: A17U_RS09045 or WP_000487648.1
   MetaNetX MNXR69334

63. glycerol-3-phosphate acyltransferase (C16:1), EC 2.3.1.15
   Glycerol 3-phosphate + cis-hexadec-9-enoyl-[acyl-carrier protein] (n-C16:1) => 1-hexadec-9-enoyl-sn-glycerol 3-phosphate + acyl carrier protein  (cytosol)
   Genes: (WP_001272796.1 or A17U_RS07965) or (A17U_RS00595 and A17U_RS12945)
   MetaNetX MNXR82925

64. 1-hexadec-7-enoyl-sn-glycerol 3-phosphate O-acyltransferase (n-C16:1), EC 2.3.1.51
   1-hexadec-9-enoyl-sn-glycerol 3-phosphate + cis-hexadec-9-enoyl-[acyl-carrier protein] (n-C16:1) => acyl carrier protein + 1,2-dihexadec-9-enoyl-sn-glycerol 3-phosphate  (cytosol)
   Genes: A17U_RS13130 or WP_000965722.1 or WP_001309817.1
   MetaNetX MNXR81585

65. CDP-diacylglycerol synthetase (n-C16:1), EC 2.7.7.41
   CTP + H+ + 1,2-dihexadec-9-enoyl-sn-glycerol 3-phosphate => CDP-1,2-dihexadec-9-enoylglycerol + Diphosphate  (cytosol)
   Genes: A17U_RS05210 or A17U_RS21865 or WP_000922446.1
   MetaNetX MNXR68652

66. CDP-Diacylglycerol pyrophostatase (n-C16:1), EC 3.6.1.26
   CDP-1,2-dihexadec-9-enoylglycerol + H2O => CMP + 2 H+ + 1,2-dihexadec-9-enoyl-sn-glycerol 3-phosphate  (cytosol)
   Genes: WP_000708998.1 or A17U_RS08605
   MetaNetX MNXR68493

67. Phosphatidylglycerol synthase (n-C16:1), EC 2.7.8.5
   CDP-1,2-dihexadec-9-enoylglycerol + Glycerol 3-phosphate => CMP + H+ + Phosphatidylglycerophosphate (dihexadec-9-enoyl, n-C16:1)  (cytosol)
   Genes: A17U_RS21870 or A17U_RS19215 or WP_001160187.1
   MetaNetX MNXR69697

68. phosphatidylglycerol phosphate phosphatase (n-C16:1), EC 3.1.3.27
   H2O + Phosphatidylglycerophosphate (dihexadec-9-enoyl, n-C16:1) => Phosphatidylglycerol (dihexadec-9-enoyl, n-C16:1) + phosphate  (cytosol)
   Genes: (A17U_RS04065 or WP_000154043.1) or (A17U_RS22220 or WP_001256552.1)
   MetaNetX MNXR69685

69. Phosphatidylserine syntase (n-C16:1), EC 2.7.8.8
   CDP-1,2-dihexadec-9-enoylglycerol + L-serine => CMP + H+ + phosphatidylserine (dihexadec-9-enoyl, n-C16:1)  (cytosol)
   Genes: A17U_RS15705
   MetaNetX MNXR69816

70. Phosphatidylserine decarboxylase (n-C16:1), EC 4.1.1.65
   H+ + phosphatidylserine (dihexadec-9-enoyl, n-C16:1) => CO2 + phosphatidylethanolamine (dihexadec-9enoyl, n-C16:1)  (cytosol)
   Genes: A17U_RS07390
   MetaNetX MNXR84036

71. Lysophospholipase L1 (2-acylglycerophosphotidate, n-C16:1), EC 3.1.1.5
   1-hexadec-9-enoyl-sn-glycerol 3-phosphate + H2O => Glycerol 3-phosphate + H+ + Hexadecenoate (n-C16:1)  (cytosol)
   Genes: WP_000487648.1 or A17U_RS09045
   MetaNetX MNXR80380

72. glycerol-3-phosphate acyltransferase (C18:0), EC 2.3.1.15
   Glycerol 3-phosphate + Octadecanoyl-ACP (n-C18:0ACP) => 1-octadecanoyl-sn-glycerol 3-phosphate + acyl carrier protein  (cytosol)
   Genes: (WP_001272796.1 or A17U_RS07965) or (A17U_RS12945 and A17U_RS00595)
   MetaNetX MNXR82926

73. stearoyl-1-acylglycerol-3-phosphate O-acyltransferase, EC 2.3.1.51
   1-octadecanoyl-sn-glycerol 3-phosphate + Stearoyl-CoA (n-C18:0CoA) => CoA + 1,2-dioctadecanoyl-sn-glycerol 3-phosphate  (cytosol)
   Genes: WP_001309817.1 or WP_000965722.1 or A17U_RS13130
   MetaNetX MNXR94334

74. CDP-diacylglycerol synthetase (n-C18:0), EC 2.7.7.41
   CTP + H+ + 1,2-dioctadecanoyl-sn-glycerol 3-phosphate => CDP-1,2-dioctadecanoylglycerol + Diphosphate  (cytosol)
   Genes: A17U_RS05210 or A17U_RS21865 or WP_000922446.1
   MetaNetX MNXR82154

75. CDP-Diacylglycerol pyrophostatase (n-C18:0), EC 3.6.1.26
   CDP-1,2-dioctadecanoylglycerol + H2O => CMP + 2 H+ + 1,2-dioctadecanoyl-sn-glycerol 3-phosphate  (cytosol)
   Genes: WP_000708998.1 or A17U_RS08605
   MetaNetX MNXR81886

76. Phosphatidylglycerol synthase (n-C18:0), EC 2.7.8.5
   CDP-1,2-dioctadecanoylglycerol + Glycerol 3-phosphate => CMP + H+ + Phosphatidylglycerophosphate (dioctadecanoyl, n-C18:0)  (cytosol)
   Genes: A17U_RS21870 or A17U_RS19215 or WP_001160187.1
   MetaNetX MNXR69698

77. phosphatidylglycerol phosphate phosphatase (n-C18:0), EC 3.1.3.27
   H2O + Phosphatidylglycerophosphate (dioctadecanoyl, n-C18:0) => Phosphatidylglycerol (dioctadecanoyl, n-C18:0) + phosphate  (cytosol)
   Genes: (A17U_RS04065 or WP_000154043.1) or (A17U_RS22220 or WP_001256552.1)
   MetaNetX MNXR69686

78. Phosphatidylserine syntase (n-C18:0), EC 2.7.8.8
   CDP-1,2-dioctadecanoylglycerol + L-serine => CMP + H+ + phosphatidylserine (dioctadecanoyl, n-C18:0)  (cytosol)
   Genes: A17U_RS15705
   MetaNetX MNXR69817

79. Phosphatidylserine decarboxylase (n-C18:0), EC 4.1.1.65
   H+ + phosphatidylserine (dioctadecanoyl, n-C18:0) => CO2 + phosphatidylethanolamine (dioctadecanoyl, n-C18:0)  (cytosol)
   Genes: A17U_RS07390
   MetaNetX MNXR69806

80. 1-octadecanoyl-sn-glycerol 3-phosphate O-acyltransferase (n-C18:0), EC 2.3.1.51
   1-octadecanoyl-sn-glycerol 3-phosphate + Octadecanoyl-ACP (n-C18:0ACP) => acyl carrier protein + 1,2-dioctadecanoyl-sn-glycerol 3-phosphate  (cytosol)
   Genes: A17U_RS13130 or WP_000965722.1 or WP_001309817.1
   MetaNetX MNXR81586

81. Lysophospholipase L1 (2-acylglycerophosphotidate, n-C18:0), EC 3.1.1.5
   1-octadecanoyl-sn-glycerol 3-phosphate + H2O => Glycerol 3-phosphate + H+ + octadecanoate (n-C18:0)  (cytosol)
   Genes: WP_000487648.1 or A17U_RS09045
   MetaNetX MNXR69336

82. glycerol-3-phosphate acyltransferase (C18:1), EC 2.3.1.15
   Glycerol 3-phosphate + cis-octadec-11-enoyl-[acyl-carrier protein] (n-C18:1) => 1-octadec-11-enoyl-sn-glycerol 3-phosphate + acyl carrier protein  (cytosol)
   Genes: (A17U_RS07965 or WP_001272796.1) or (A17U_RS00595 and A17U_RS12945)
   MetaNetX MNXR82928

83. 1-octadec-7-enoyl-sn-glycerol 3-phosphate O-acyltransferase (n-C18:1), EC 2.3.1.51
   1-octadec-11-enoyl-sn-glycerol 3-phosphate + cis-octadec-11-enoyl-[acyl-carrier protein] (n-C18:1) => acyl carrier protein + 1,2-dioctadec-11-enoyl-sn-glycerol 3-phosphate  (cytosol)
   Genes: WP_001309817.1 or A17U_RS13130 or WP_000965722.1
   MetaNetX MNXR81588

84. CDP-diacylglycerol synthetase (n-C18:1), EC 2.7.7.41
   CTP + H+ + 1,2-dioctadec-11-enoyl-sn-glycerol 3-phosphate => CDP-1,2-dioctadec-11-enoylglycerol + Diphosphate  (cytosol)
   Genes: WP_000922446.1 or A17U_RS05210 or A17U_RS21865
   MetaNetX MNXR68654

85. CDP-Diacylglycerol pyrophostatase (n-C18:1), EC 3.6.1.26
   CDP-1,2-dioctadec-11-enoylglycerol + H2O => CMP + 2 H+ + 1,2-dioctadec-11-enoyl-sn-glycerol 3-phosphate  (cytosol)
   Genes: A17U_RS08605 or WP_000708998.1
   MetaNetX MNXR68495

86. Phosphatidylglycerol synthase (n-C18:1), EC 2.7.8.5
   CDP-1,2-dioctadec-11-enoylglycerol + Glycerol 3-phosphate => CMP + H+ + Phosphatidylglycerophosphate (dioctadec-11-enoyl, n-C18:1)  (cytosol)
   Genes: A17U_RS19215 or WP_001160187.1 or A17U_RS21870
   MetaNetX MNXR69699

87. phosphatidylglycerol phosphate phosphatase (n-C18:1), EC 3.1.3.27
   H2O + Phosphatidylglycerophosphate (dioctadec-11-enoyl, n-C18:1) => Phosphatidylglycerol (dioctadec-11-enoyl, n-C18:1) + phosphate  (cytosol)
   Genes: (A17U_RS04065 or WP_000154043.1) or (A17U_RS22220 or WP_001256552.1)
   MetaNetX MNXR69687

88. Phosphatidylserine syntase (n-C18:1), EC 2.7.8.8
   CDP-1,2-dioctadec-11-enoylglycerol + L-serine => CMP + H+ + phosphatidylserine (dioctadec-11-enoyl, n-C18:1)  (cytosol)
   Genes: A17U_RS15705
   MetaNetX MNXR69818

89. Phosphatidylserine decarboxylase (n-C18:1), EC 4.1.1.65
   H+ + phosphatidylserine (dioctadec-11-enoyl, n-C18:1) => CO2 + phosphatidylethanolamine (dioctadec-11-enoyl, n-C18:1)  (cytosol)
   Genes: A17U_RS07390
   MetaNetX MNXR69807

90. Lysophospholipase L1 (2-acylglycerophosphotidate, n-C18:1), EC 3.1.1.5
   1-octadec-11-enoyl-sn-glycerol 3-phosphate + H2O => Glycerol 3-phosphate + H+ + octadecenoate (n-C18:1)  (cytosol)
   Genes: WP_000487648.1 or A17U_RS09045
   MetaNetX MNXR69337

91. anteisopentadecanoyl-glycerol-3-phosphate O-acyltransferase, EC 2.3.1.15
   fa4coa,Anteiso-C15:0 CoA Anteisopentadecanoyl-CoA + Glycerol 3-phosphate + H+ => 1-anteisopentadecanoyl-sn-glycerol 3-phosphate (12-methyl-tetradecanoyl, anteiso-C15) + CoA  (cytosol)
   Genes: (WP_001272796.1 or A17U_RS07965) or (A17U_RS00595 and A17U_RS12945)
   MetaNetX MNXR28666

92. anteisopentadecanoyl-1-acylglycerol-3-phosphate O-acyltransferase, EC 2.3.1.51
   1-anteisopentadecanoyl-sn-glycerol 3-phosphate (12-methyl-tetradecanoyl, anteiso-C15) + fa4coa,Anteiso-C15:0 CoA Anteisopentadecanoyl-CoA => CoA + H+ + 1,2-dianteisopentadecanoyl-sn-glycerol 3-phosphate (12-methyl-tetradecanoyl, anteiso-C15)  (cytosol)
   Genes: WP_000965722.1 or A17U_RS13130 or WP_001309817.1
   MetaNetX MNXR28675

93. anteisopentadecanoyl-phosphatidate cytidylyltransferase, EC 2.7.7.41
   CTP + H+ + 1,2-dianteisopentadecanoyl-sn-glycerol 3-phosphate (12-methyl-tetradecanoyl, anteiso-C15) => CDP-1,2-dianteisopentadecanoylglycerol (12-methyl-tetradecanoyl, anteiso-C15) + Diphosphate  (cytosol)
   Genes: A17U_RS21865 or A17U_RS05210 or WP_000922446.1
   MetaNetX MNXR80505

94. anteisopentadecanoyl-CDPdiacylglycerolsn-glycerol-3-phosphate 3-phosphatidyltransferase, EC 2.7.8.5
   CDP-1,2-dianteisopentadecanoylglycerol (12-methyl-tetradecanoyl, anteiso-C15) + Glycerol 3-phosphate => CMP + H+ + Phosphatidylglycerophosphate (12-methyl-tetradecanoyl, anteiso-C15)  (cytosol)
   Genes: A17U_RS19215 or WP_001160187.1 or A17U_RS21870
   MetaNetX MNXR28720

95. anteisopentadecanoyl-Phosphatidylglycerophosphate phosphohydrolase, EC 3.1.3.27
   H2O + Phosphatidylglycerophosphate (12-methyl-tetradecanoyl, anteiso-C15) => Phosphatidylglycerol (12-methyl-tetradecanoyl, anteiso-C15) + phosphate  (cytosol)
   Genes: (WP_000154043.1 or A17U_RS04065) or (WP_001256552.1 or A17U_RS22220)
   MetaNetX MNXR28726

96. anteisopentadecanoyl-CDPdiacylglycerol-serine O-phosphatidyltransferase, EC 2.7.8.8
   CDP-1,2-dianteisopentadecanoylglycerol (12-methyl-tetradecanoyl, anteiso-C15) + L-serine => CMP + H+ + Phosphatidylserine (12-methyl-tetradecanoyl, anteiso-C15)  (cytosol)
   Genes: A17U_RS15705
   MetaNetX MNXR28687

97. anteisopentadecanoyl-phosphatidylserine decarboxylase, EC 4.1.1.65
   H+ + Phosphatidylserine (12-methyl-tetradecanoyl, anteiso-C15) => CO2 + Phosphatidylethanolamine (12-methyl-tetradecanoyl, anteiso-C15)  (cytosol)
   Genes: A17U_RS07390
   MetaNetX MNXR28693

98. anteisoheptadecanoyl-glycerol-3-phosphate O-acyltransferase, EC 2.3.1.15
   fa12coa,Anteiso-C17:0 CoA Anteisoheptadecanoyl-CoA + Glycerol 3-phosphate => 1-anteisoheptadecanoyl-sn-glycerol 3-phosphate (14-methyl-hexadecanoyl, anteiso-C17) + CoA  (cytosol)
   Genes: (A17U_RS07965 or WP_001272796.1) or (A17U_RS00595 and A17U_RS12945)
   MetaNetX MNXR28663

99. anteisoheptadecanoyl-1-acylglycerol-3-phosphate O-acyltransferase, EC 2.3.1.51
   1-anteisoheptadecanoyl-sn-glycerol 3-phosphate (14-methyl-hexadecanoyl, anteiso-C17) + fa12coa,Anteiso-C17:0 CoA Anteisoheptadecanoyl-CoA => CoA + 1,2-dianteisoheptadecanoyl-sn-glycerol 3-phosphate (14-methyl-hexadecanoyl, anteiso-C17)  (cytosol)
   Genes: WP_001309817.1 or WP_000965722.1 or A17U_RS13130
   MetaNetX MNXR28671

100. anteisoheptadecanoyl-phosphatidate cytidylyltransferase, EC 2.7.7.41
   CTP + H+ + 1,2-dianteisoheptadecanoyl-sn-glycerol 3-phosphate (14-methyl-hexadecanoyl, anteiso-C17) => CDP-1,2-dianteisoheptadecanoylglycerol (14-methyl-hexadecanoyl, anteiso-C17) + Diphosphate  (cytosol)
   Genes: WP_000922446.1 or A17U_RS05210 or A17U_RS21865
   MetaNetX MNXR80502

101. anteisoheptadecanoyl-CDPdiacylglycerolsn-glycerol-3-phosphate 3-phosphatidyltransferase, EC 2.7.8.5
   CDP-1,2-dianteisoheptadecanoylglycerol (14-methyl-hexadecanoyl, anteiso-C17) + Glycerol 3-phosphate => CMP + H+ + Phosphatidylglycerophosphate (14-methyl-hexadecanoyl, anteiso-C17)  (cytosol)
   Genes: A17U_RS21870 or WP_001160187.1 or A17U_RS19215
   MetaNetX MNXR28717

102. anteisoheptadecanoyl-Phosphatidylglycerophosphate phosphohydrolase, EC 3.1.3.27
   H2O + Phosphatidylglycerophosphate (14-methyl-hexadecanoyl, anteiso-C17) => Phosphatidylglycerol (14-methyl-hexadecanoyl, anteiso-C17) + phosphate  (cytosol)
   Genes: (A17U_RS04065 or WP_000154043.1) or (WP_001256552.1 or A17U_RS22220)
   MetaNetX MNXR28723

103. anteisoheptadecanoyl-CDPdiacylglycerol-serine O-phosphatidyltransferase, EC 2.7.8.8
   CDP-1,2-dianteisoheptadecanoylglycerol (14-methyl-hexadecanoyl, anteiso-C17) + L-serine => CMP + H+ + Phosphatidylserine (14-methyl-hexadecanoyl, anteiso-C17)  (cytosol)
   Genes: A17U_RS15705
   MetaNetX MNXR28684